One subsystem of AGORA2 Staphylococcus aureus M0216, a genome-scale metabolic model of Staphylococcus aureus M0216, version 2.01: 24 reactions and 25 genes.

reaction | equation | compartment | EC | gene rule | PMID
5-deoxyadenosine nuclosidase | 5-Deoxyadenosine + H2O -> 5-deoxyribose + Adenine | cytosol | - | - | -
acetylornithine transaminase | N(2)-acetyl-L-ornithine + 2-Oxoglutarate <-> 2-acetamido-5-oxopentanoate + L-glutamate | cytosol | 2.6.1.11 | 1158516.3.2363_7.peg | -
ornithine transacetylase | N(2)-acetyl-L-ornithine + L-glutamate <-> N-acetyl-L-glutamate(2-) + Ornithine | cytosol | 2.3.1.35 | 1158516.3.1512_17.peg | -
acetylglutamate kinase | N-acetyl-L-glutamate(2-) + ATP -> N-acetyl-L-gamma-glutamyl phosphate(3-) + ADP | cytosol | 2.7.2.8 | 1158516.3.2362_19_1.peg | -
ornithine transaminase | 2-Oxoglutarate + Ornithine -> L-Glutamate 5-semialdehyde + L-glutamate | cytosol | 2.6.1.13 | UGG_RS15865 | -
Adenosylmethionine Decarboxylase | S-Adenosyl-L-methionine + H+ -> S-Adenosylmethioninamine + CO2 | cytosol | 4.1.1.50 | - | -
allophanate hydrolase | Allophanate + H2O + 3 H+ -> 2 CO2 + 2 Ammonium | cytosol | 3.5.1.54 | (UGG_RS09340 or UGG_RS05015) and (UGG_RS09335 or UGG_RS05020) | -
amidase | 4-Guanidinobutanamide + H2O -> 4-Guanidinobutanoate + Ammonium | cytosol | 3.5.1.4 | UGG_RS11650 | -
amidase | H2O + 2-Phenylacetamide -> Ammonium + phenylacetate | cytosol | 3.5.1.4 | UGG_RS11650 | -
amidase | Acetamide + H2O -> Acetate + Ammonium | cytosol | 3.5.1.4 | UGG_RS11650 | -
amidase | Acrylamide + H2O -> acrylate + Ammonium | cytosol | 3.5.1.4 | UGG_RS11650 | -
Arginine deiminase | L-arginine + H2O -> L-citrulline + Ammonium | cytosol | 3.5.3.6 | UGG_RS14615 | -
arginine decarboxylase | L-arginine + H+ -> agmatinium(2+) + CO2 | cytosol | 4.1.1.19 | UGG_RS17185 | -
agmatinase | agmatinium(2+) + H2O -> Putrescine + Urea | cytosol | 3.5.3.11 | - | -
urease | H2O + 2 H+ + Urea -> CO2 + 2 Ammonium | cytosol | 3.5.1.5 | (UGG_RS12910 and UGG_RS12915 and UGG_RS12920) or (UGG_RS12935 and UGG_RS12925 and UGG_RS12930 and UGG_RS12940) | -
Carbamate kinase | ATP + CO2 + Ammonium <-> ADP + Carbamoyl phosphate + 2 H+ | cytosol | 2.7.2.2 | UGG_RS14600 or UGG_RS07160 | -
L-Erythro-4-Hydroxyglutamate:2-Oxoglutarate Aminotransferase | 2-Oxoglutarate + erythro-4-hydroxy-L-glutamate(1-) -> 4-hydroxy-2-oxoglutarate(2-) + L-glutamate | cytosol | 2.6.1.1 | UGG_RS11290 | -
methylthioadenosine nucleosidase | 5-Methylthioadenosine + H2O -> 5-Methylthio-D-ribose + Adenine | cytosol | 3.2.2.16 | UGG_RS09285 and UGG_RS09285 | -
Nitric Oxide Synthase (Intermediate Forming) | L-arginine + H+ + NADPH + O2 -> H2O + NADP+ + N-(omega)-Hydroxyarginine | cytosol | 1.14.13.39 | UGG_RS11185 | -
N-(omega)-Hydroxyarginine,NADPH:oxygen oxidoreductase (nitric-oxide-forming) | NADPH + 2 N-(omega)-Hydroxyarginine + 2 O2 -> 2 L-citrulline + 2 H2O + H+ + NADP+ + 2 Nitric oxide | cytosol | 1.14.13.165 | UGG_RS11185 | -
L-ProlineNADP+ 5-oxidoreductase | NADP+ + L-proline <-> 1-Pyrroline-5-carboxylate + 2 H+ + NADPH | cytosol | 1.5.1.2 | UGG_RS08820 | -
L-ProlineNAD+ 5-Oxidoreductase | NAD+ + L-proline -> 1-Pyrroline-5-carboxylate + 2 H+ + NADH | cytosol | 1.5.1.2, 1.5.99.8 | UGG_RS08820 | -
Proline Dehydrogenase | FAD + L-proline -> 1-Pyrroline-5-carboxylate + FADH2 + H+ | cytosol | 1.5.-.-, 1.5.99.8 | UGG_RS10085 | -
Proline dehydrogenase (trans-4-Hydroxy-L-proline) | trans-4-hydroxy-L-proline + FAD <-> L-1-Pyrroline-3-hydroxy-5-carboxylate + FADH2 + H+ | cytosol | 1.5.99.8 | UGG_RS10085 | -

Subsystem: Arginine and proline metabolism